. (ModelSEED/MicrobiomeNotebooks), a genome-scale metabolic model of Alistipes putredinis DSM 17216: subsystems with one or two reactions
The model file names no subsystems; reactions are grouped by the subsystem or pathway that their identifiers have in BiGG, VMH, KEGG or MetaCyc, so a group may be only a fragment of its pathway.

- H2O + Maltose => 2 D-Glucose in the cytosol. maltose glucohydrolase (EC 3.2.1.20), encoded by MDNHKG_08680.
- beta-D-Glucose 1-phosphate <=> beta-D-Glucose 6-phosphate in the cytosol. beta-D-Glucose 1-phosphate 1,6-phosphomutase (EC 5.4.2.6), encoded by MDNHKG_05990.
Subsystem: Starch and sucrose metabolism

- H2O + 2 NAD + UDP-glucose <=> 2 NADH + 3 H+ + UDPglucuronate in the cytosol. UDP-glucose:NAD+ 6-oxidoreductase (EC 1.1.1.22), encoded by MDNHKG_08575.
Subsystem: Pentose and glucuronate interconversions

- D-Arabinose5-phosphate <=> D-Ribulose5-phosphate in the cytosol. D-arabinose-5-phosphate aldose-ketose-isomerase (EC 5.3.1.13), encoded by MDNHKG_03285.
Subsystem: superpathway of (Kdo)2-lipid A biosynthesis

- ATP + Acetate <=> ADP + Acetylphosphate in the cytosol. ATP:acetate phosphotransferase (EC 2.7.2.1, 2.7.2.15), encoded by MDNHKG_05575.
Subsystem: Taurine and hypotaurine metabolism

- H2O + Estrone 3-sulfate <=> Sulfate + H+ + Estrone in the cytosol. Estrone 3-sulfate sulfohydrolase (EC 3.1.6.1, 3.1.6.2), encoded by MDNHKG_09865 or MDNHKG_11870.
Subsystem: Steroid hormone biosynthesis

- Pyruvate + L-Aspartate4-semialdehyde => 2 H2O + H+ + Dihydrodipicolinate in the cytosol. L-Aspartate-4-semialdehyde hydro-lyase (adding pyruvate and cyclizing) (EC 4.2.1.52), encoded by MDNHKG_06255.
Subsystem: L-lysine biosynthesis I

- Sedoheptulose 1,7-bisphosphate <=> Glycerone-phosphate + D-Erythrose4-phosphate in the cytosol. Sedoheptulose 1,7-bisphosphate D-glyceraldehyde-3-phosphate-lyase (EC 4.1.2.-, 4.1.2.13), encoded by MDNHKG_04945.
- D-fructose-6-phosphate + Glyceraldehyde3-phosphate <=> D-Xylulose5-phosphate + D-Erythrose4-phosphate in the cytosol. D-Fructose 6-phosphate:D-glyceraldehyde-3-phosphate glycolaldehyde transferase (EC 2.2.1.1), encoded by MDNHKG_02875.
Subsystem: Carbon fixation in photosynthetic organisms

- H2O + Benzamide => NH3 + Benzoate in the cytosol. Acylamide aminohydrolase (EC 3.5.1.4), encoded by MDNHKG_08245.
- H2O + 4-Nitrophenyl phosphate => Phosphate + PNP in the cytosol. 4-Nitrophenyl phosphate phosphohydrolase (EC 3.1.3.1, 3.1.3.2, 3.1.3.41), encoded by MDNHKG_02915.
Subsystem: Aminobenzoate degradation

- O2 + H2O2 => 2 H+ + 2 O2- in the cytosol. Superoxide:superoxide oxidoreductase (EC 1.15.1.1), encoded by MDNHKG_03695.
Subsystem: superoxide radicals degradation

- 2 H2O + O2 => 2 H2O2 in the cytosol. hydrogen-peroxide:hydrogen-peroxide oxidoreductase (EC 1.11.1.21, 1.11.1.6), encoded by MDNHKG_03815 or MDNHKG_03815.
- H2O + 2-Phosphoglycolate => Phosphate + Glycolate in the cytosol. 2-Phosphoglycolate phosphohydrolase (EC 3.1.3.18), encoded by MDNHKG_04995 or MDNHKG_05780.
Subsystem: Glyoxylate and dicarboxylate metabolism

- Isopentenyldiphosphate + Farnesyldiphosphate => PPi + H+ + trans,trans,cis-Geranylgeranyl diphosphate in the cytosol. Farnesyl diphosphate:Isopentenyl diphosphate farnesyl cistransferase (EC 2.5.1.-), encoded by MDNHKG_10810.
Subsystem: rubber biosynthesis

- H2O + Cys-Gly <=> Glycine + L-Cysteine in the cytosol. L-cysteinylglycine dipeptidase (EC 3.4.11.1, 3.4.11.2, 3.4.11.23), encoded by MDNHKG_10930 or MDNHKG_06400 or MDNHKG_08820.
Subsystem: Glutathione metabolism

- H+ + Fumarate + Acetoacetate <=> H2O + Fumarylacetoacetate in the cytosol. 4-fumarylacetoacetate fumarylhydrolase (EC 3.7.1.2), encoded by MDNHKG_11080.
- H+ + L-Tyrosine => Tyramine + CO2 in the cytosol. L-tyrosine carboxy-lyase (tyramine-forming) (EC 4.1.1.25, 4.1.1.28), no gene assigned.
Subsystem: Tyrosine metabolism

- L-Alanine <=> D-Alanine in the cytosol. alanine racemase (EC 5.1.1.1), encoded by MDNHKG_09520.
- ATP + 2 D-Alanine => ADP + Phosphate + H+ + Ala-Ala in the cytosol. D-AlanineD-Alanine ligase (ADP-forming) (EC 6.3.2.4), encoded by MDNHKG_06655.
Subsystem: D-Alanine metabolism

- D-Lactate + Ubiquinone-8 => Pyruvate + Ubiquinol-8 in the cytosol. D-lactate dehydrogenase (EC 1.1.-.-, 1.1.2.4, 1.1.5.-), encoded by MDNHKG_00265.
Subsystem: superpathway of methylglyoxal degradation

- NADP + H2 => NADPH + H+ in the cytosol. hydrogen:NADP+ oxidoreductase (EC 1.12.1.3), encoded by MDNHKG_11205.
Subsystem: hydrogen oxidation III (anaerobic, NADP)

- Succinate + Ubiquinone-8 => Fumarate + Ubiquinol-8 in the cytosol. fumarate reductase complex (i.e. FRD, involved in anaerobic respiration, repressed in aerobic respiration) (EC 1.3.5.1, 1.3.99.1), encoded by MDNHKG_10090 and MDNHKG_10095 and MDNHKG_10090 and MDNHKG_10085 and MDNHKG_10085.
Subsystem: aerobic respiration I (cytochrome c)

- H+ + 4-Carboxymuconolactone => CO2 + 3-oxoadipate-enol-lactone in the cytosol. 4-Carboxymuconolactone carboxy-lyase (EC 4.1.1.44), encoded by MDNHKG_06975.
Subsystem: Benzoate degradation

- L-Aspartate + H+ => CO2 + beta-Alanine in the cytosol. L-aspartate 1-carboxy-lyase (beta-alanine-forming) (EC 4.1.1.11, 4.1.1.15), encoded by MDNHKG_03360.
- ATP + beta-Alanine + Pantoate => PPi + AMP + 2 H+ + PAN in the cytosol. (R)-Pantoate:beta-alanine ligase (AMP-forming) (EC 6.3.2.1), encoded by MDNHKG_03365.
Subsystem: beta-Alanine metabolism

- ATP + CoA + ocdca => PPi + AMP + H+ + strcoa in the cytosol. acyl-coenzyme A ligase (EC 6.2.1.3), encoded by MDNHKG_03790 or MDNHKG_07320 or MDNHKG_09785.
- ATP + CoA + Myristic acid => PPi + AMP + H+ + Myristoyl-CoA in the cytosol. acyl-coenzyme A ligase (EC 6.2.1.3), encoded by MDNHKG_03790 or MDNHKG_07320 or MDNHKG_09785.
Subsystem: long-chain fatty acid activation

- FAD + Succinate + H+ => Fumarate + FADH2 in the cytosol. Succinate:(acceptor) oxidoreductase (EC 1.3.99.1), encoded by MDNHKG_10090 and MDNHKG_10085.
Subsystem: Carbon fixation pathways in prokaryotes

- NAD + Glycerol <=> NADH + H+ + D-Glyceraldehyde in the cytosol. Glycerol:NAD+ oxidoreductase (EC 1.1.1.-, 1.1.1.1, 1.1.1.21), encoded by MDNHKG_03595 or MDNHKG_06965.
Subsystem: Glycerolipid metabolism

- H2O + Acrylamide => NH3 + Acrylate in the cytosol. AMID5 (EC 3.5.1.4), encoded by MDNHKG_08245.
Subsystem: Styrene degradation

- S-Dihydroorotate + Ubiquinone-8 => Orotate + Ubiquinol-8 in the cytosol. (S)-dihydroorotate:quinone oxidoreductase (EC 1.3.3.1, 1.3.5.2), encoded by MDNHKG_01175.
Subsystem: superpathway of histidine, purine, and pyrimidine biosynthesis

- ATP + Decanoate + ACP => PPi + AMP + H+ + Decanoyl-ACP in the cytosol. acyl-[acyl-carrier-protein] synthetase  (n-C10:0) (EC 6.2.1.20), encoded by MDNHKG_04175.
Subsystem: 9-decynoate biosynthesis

- ATP + Sedoheptulose7-phosphate => ADP + H+ + Sedoheptulose 1,7-bisphosphate in the cytosol. ATP:Sedoheptulose 7-phosphate 1-phosphotransferase (EC 2.7.1.11), encoded by MDNHKG_05095.
Subsystem: sedoheptulose bisphosphate bypass

- Glyceraldehyde3-phosphate => Phosphate + enolaldehyde in the cytosol. RXN-8075, encoded by MDNHKG_10425.
Subsystem: lactate biosynthesis (archaea)

- NH3 + Toxopyrimidine => H2O + H+ + (4-amino-2-methylpyrimidin-5-yl)methanaminium in the cytosol. 4-amino-5-aminomethyl-2-methylpyrimidine aminohydrolase (EC 3.5.99.2), encoded by MDNHKG_07260.
Subsystem: base-degraded thiamine salvage

- 1-deoxy-D-xylulose5-phosphate + Iminoglycine + C-terminal Gly-NH-CH(2)-C(O)SH residue => 2 H2O + H+ + (2R,5Z)-4-methyl-5-[2-(phosphonatooxy)ethylidene]-2,5-dihydro-1,3-thiazole-2-carboxylate + C-terminal Gly-Gly residue in the cytosol. thiazole synthase (EC 2.8.1.10), encoded by MDNHKG_07280.
- ATP + C-terminal Gly-Gly residue => PPi + Adenylated-ThiS-Proteins in the cytosol. ATP:[ThiS] adenylyltransferase (EC 2.7.7.73, 2.7.7.M15), encoded by MDNHKG_07270.
Subsystem: thiazole biosynthesis II (aerobic bacteria)

- NAD + CoA + Pyruvate <=> NADH + CO2 + Acetyl-CoA in the cytosol. pyruvate:NAD+ 2-oxidoreductase (CoA-acetylating) (EC 1.2.1.-, 1.2.1.M10, 1.2.4.1), encoded by MDNHKG_06600.
Subsystem: pyruvate fermentation to acetate and lactate I

- H2O + H+ + 5-Methylthioadenosine <=> NH3 + 5'-Deoxy-5'-methylthioinosine in the cytosol. S-methyl-5'-thioadenosine amidohydrolase (EC 3.5.4.31), encoded by MDNHKG_05775.
Subsystem: S-methyl-5'-thioadenosine degradation III

- CoM-S-S-CoB + 2 Reduced-Factor-F420 + 2 Oxidizedferredoxin => 4 H+ + CoM + HTP + 2 Oxidized-Factor-F420 + 2 Reducedferredoxin in the cytosol. [c0] (EC 1.8.98.4), encoded by MDNHKG_05045 and MDNHKG_05040.
Subsystem: coenzyme B/coenzyme M regeneration III (coenzyme F420-dependent)

- ADP [cytosol] + Phosphate [cytosol] + 4 H+ [extracellular] <=> H2O [cytosol] + ATP [cytosol] + 3 H+ [cytosol]. F(1)-ATPase (EC 3.6.3.14, 7.1.2.2), encoded by MDNHKG_02795 or MDNHKG_02820 or MDNHKG_02815 or MDNHKG_02790 or MDNHKG_02800 or MDNHKG_02805 or MDNHKG_02810.
Subsystem: ATP biosynthesis

- 2 H+ + 4-Amino-2-methyl-5-diphosphomethylpyrimidine + (2R,5Z)-4-methyl-5-[2-(phosphonatooxy)ethylidene]-2,5-dihydro-1,3-thiazole-2-carboxylate => CO2 + PPi + Thiamine phosphate in the cytosol. thiamin phosphate synthase (EC 2.5.1.3), encoded by MDNHKG_07285.
Subsystem: thiamine diphosphate biosynthesis I (E. coli)

- FMNH2 + DMAP <=> Phosphate + 3,3,4,5-tetramethyl-7-[(2S,3S,4R)-2,3,4-trihydroxy-5-(phosphonatooxy)pentyl]-2,3-dihydro-1H,7H-naphtho[1,8-fg]pteridine-9,11(8H,10H)-dione in the cytosol. [c0] (EC 2.5.1.129), encoded by MDNHKG_00640.
Subsystem: prenylated FMNH2 biosynthesis

- NADPH + S-Adenosyl-L-methionine + L-Tyrosine => NADP + L-Methionine + p-Cresol + 5'-Deoxyadenosine + Iminoglycine in the cytosol. [c0] (EC 4.1.99.19), encoded by MDNHKG_07275.
Subsystem: thiazole biosynthesis I (facultative anaerobic bacteria)

- H2O + 1-Hydroxy-2-methyl-2-butenyl 4-diphosphate + Oxidized-flavodoxins <=> 2 H+ + 2-C-methyl-D-erythritol2-4-cyclodiphosphate + Reduced-flavodoxins in the cytosol. [c0] (EC 1.17.7.3), encoded by MDNHKG_00115.
Subsystem: methylerythritol phosphate pathway I

- 1,4-Dihydroxy-6-naphthoate + UNKNOWN => Cyclic de-hypoxanthine futalosine in the cytosol. RXN-10622, encoded by MDNHKG_12070.
Subsystem: superpathway of menaquinol-8 biosynthesis II

- Octanoyl-ACP + Gcv-H <=> H+ + ACP + N(6)-octanoyl-L-lysine residue in the cytosol. octanoyl:GcvH transferase (EC 2.3.1.181), encoded by MDNHKG_11545.
Subsystem: lipoate biosynthesis and incorporation III (Bacillus)

- Sulfite + phosphoserine => Phosphate + L-Cysteate in the cytosol. sulfite:O-phospho-L-serine sulfotransferase (phosphate-hydrolysing, L-cysteate-forming) (EC 2.5.1.76), encoded by MDNHKG_07865.
Subsystem: coenzyme M biosynthesis II

- NADP + Red-Thioredoxin <=> NADPH + H+ + Ox-Thioredoxin in the cytosol. NADPH-thioredoxin reductase (EC 1.8.1.9), encoded by MDNHKG_10710.
Subsystem: thioredoxin pathway

- Glucose-1-phosphate + Amylotriose => Phosphate + Maltotetraose in the cytosol. maltodextrin phosphorylase (EC 2.4.1.1), encoded by MDNHKG_00315.
Subsystem: glycogen degradation I

- L-Cysteine + Sulfur-Carrier-Proteins-ThiI => L-Alanine + C15812 in the cytosol. cysteine:[ThiI sulfur-carrier protein]-L-cysteine sulfurtransferase desulfurase, encoded by MDNHKG_08515 and MDNHKG_08515.
Subsystem: thiazole component of thiamine diphosphate biosynthesis I

- 4-(beta-D-ribofuranosyl)-N-succinylaminobenzene 5'-phosphate <=> Fumarate + (1S)-1-(4-aminophenyl)-1,4-anhydro-5-O-phosphonato-D-ribitol in the cytosol. [c0] (EC 4.3.2.-), encoded by MDNHKG_00880.
Subsystem: tetrahydromethanopterin biosynthesis

- H2O + 3-Methyl-2-oxobutanoate + 5,10-Methylenetetrahydromethanopterin <=> 2-Dehydropantoate + H4MPT in the cytosol. [c0] (EC 2.1.2.11), encoded by MDNHKG_08720.
Subsystem: phosphopantothenate biosynthesis III (archaebacteria)

- 2 H+ + Carbamate => CO2 + NH3 in the cytosol. carbamate hydro-lyase (EC 3.5.1.110, 4.2.1.104), no gene assigned.
Subsystem: Nitrogen metabolism

- H+ + L-2-Amino-acetoacetate => CO2 + Aminoacetone in the cytosol. L-2-amino-3-oxobutanoate decarboxylation (spontaneous), no gene assigned.
Subsystem: aminopropanol phosphate biosynthesis II

- H2O2 + 2-Oxo-6-aminocaproate => H2O + CO2 + 5-Aminopentanoate in the cytosol. RXN-8243, no gene assigned.
Subsystem: L-lysine degradation VII

- Sulfoacetaldehyde + L-Cysteine => 2-(sulfomethyl)thiazolidine-4-carboxylic acid + H2O in the cytosol. sulfomethyl thiazolidine synthase, no gene assigned.
- sulfoethylcysteine + H2O => NH3 + Pyruvate + CoM in the cytosol. coenzyme M synthase, no gene assigned.
Subsystem: coenzyme M biosynthesis I

- NADH + CO2 + Isobutyryl-CoA => NAD + CoA + 3-Methyl-2-oxobutanoate in the cytosol. 3-methyl-2-oxobutanoate:NAD+ oxidoreductase (CoA-mehtylpropanoylating) (EC 1.2.1.25), no gene assigned.
Subsystem: L-valine degradation I

- Inositol 3-phosphate + 5'-O-[({[(2S)-2,3-bis{[(3R,7R,11R)-3,7,11,15-tetramethylhexadecyl]oxy}propoxy]phosphinato}oxy)phosphinato]cytidine => CMP + H+ + (2S)-2,3-bis{[(3R,7R,11R)-3,7,11,15-tetramethylhexadecyl]oxy}propyl (1S,2R,3S,4S,5R,6R)-2,3,4,6-tetrahydroxy-5-(phosphonatooxy)cyclohexyl phosphate in the cytosol. rxn44994_c0 (EC 2.7.8.39), no gene assigned.
- H2O + (2S)-2,3-bis{[(3R,7R,11R)-3,7,11,15-tetramethylhexadecyl]oxy}propyl (1S,2R,3S,4S,5R,6R)-2,3,4,6-tetrahydroxy-5-(phosphonatooxy)cyclohexyl phosphate => Phosphate + 2,3-O-diphytanyl-sn-glycero-1-phospho-myo-inositol in the cytosol. rxn47256_c0, no gene assigned.
Subsystem: archaetidylinositol biosynthesis